Cardiolipin Biosynthesis CL(15:0/24:0/24:0/24:0) (SMP0222305)

Organism: Homo sapiens
Category: Metabolite Pathway / Metabolic

Reactions among these elements
1. Dihydroxyacetone phosphate + NADH => Glycerol 3-phosphate + NAD; catalysed by Glycerol-3-phosphate dehydrogenase [NAD(+)], cytoplasmic (GPD1)
2. CDP-DG(15:0/15:0) + Glycerol 3-phosphate => PGP(15:0/15:0) + Cytidine monophosphate; catalysed by CDP-diacylglycerol--glycerol-3-phosphate 3-phosphatidyltransferase, mitochondrial

Proteins
Glycerol-3-phosphate dehydrogenase [NAD(+)], cytoplasmic (GPD1, P21695); 1-Acyl-sn-glycerol-3-phosphate acyltransferase epsilon (AGPAT5, Q9NUQ2); Phosphatidate cytidylyltransferase 2 (CDS2, O95674); CDP-diacylglycerol--glycerol-3-phosphate 3-phosphatidyltransferase, mitochondrial (PGS1, Q32NB8); Phosphatidylglycerophosphatase and protein-tyrosine phosphatase 1 (PTPMT1, Q8WUK0); Cardiolipin synthase (CRLS1, Q9UJA2); Glycerol-3-phosphate acyltransferase

Genes in the diagram
GPAM

Metabolites
CDP-DG(15:0/15:0); Coenzyme A; Cytidine monophosphate; Cytidine triphosphate; Dihydroxyacetone phosphate; Glycerol 3-phosphate; Hydrogen Ion; LysoPA(15:0/0:0); NAD; NADH; Oleoyl-CoA; PA(15:0/15:0); PG(16:0/16:0); PGP(15:0/15:0); Phosphate; Pyrophosphate; Tetradecanoyl-CoA ; Water

Summary
Cardiolipin (CL) is an important component of the inner mitochondrial membrane where it constitutes about 20% of the total lipid composition. It is essential for the optimal function of numerous enzymes that are involved in mitochondrial energy metabolism (Wikipedia). Cardiolipin biosynthesis occurs mainly in the mitochondria, but there also exists an alternative synthesis route for CDP-diacylglycerol that takes place in the endoplasmic reticulum. This second route may supplement this pathway. All membrane-localized enzymes are coloured dark green in the image. First, dihydroxyacetone phosphate (or glycerone phosphate) from glycolysis is used by the cytosolic enzyme glycerol-3-phosphate dehydrogenase [NAD(+)] to synthesize sn-glycerol 3-phosphate. Second, the mitochondrial outer membrane enzyme glycerol-3-phosphate acyltransferase esterifies an acyl-group to the sn-1 position of sn-glycerol 3-phosphate to form 1-acyl-sn-glycerol 3-phosphate (lysophosphatidic acid or LPA). Third, the enzyme 1-acyl-sn-glycerol-3-phosphate acyltransferase converts LPA into phosphatidic acid (PA or 1,2-diacyl-sn-glycerol 3-phosphate) by esterifying an acyl-group to the sn-2 position of the glycerol backbone. PA is then transferred to the inner mitochondrial membrane to continue cardiolipin synthesis. Fourth, magnesium-dependent phosphatidate cytidylyltransferase catalyzes the conversion of PA into CDP-diacylglycerol. Fifth, CDP-diacylglycerol--glycerol-3-phosphate 3-phosphatidyltransferase synthesizes phosphatidylglycerophosphate (PGP). Sixth, phosphatidylglycerophosphatase and protein-tyrosine phosphatase dephosphorylates PGP to form phosphatidylglycerol (PG). Last, cardiolipin synthase catalyzes the synthesis of cardiolipin by transferring a phosphatidyl group from a second CDP-diacylglycerol to PG. It requires a divalent metal cation cofactor.

References
PMID 16678169, PMID 21173190, PMID 22409430, PMID 18238778, PMID 16460752, PMID 24549054, PMID 7772607, PMID 14702039, PMID 17974005